AGORA2 Eubacterium hallii DSM 3353: Pentose phosphate pathway
Organism: Eubacterium hallii DSM 3353
14 reactions and 28 genes.

1. Deoxyribokinase, EC 2.7.1.15
   ATP + 2-deoxy-D-ribose -> 2-deoxy-D-ribose 5-phosphate(2-) + ADP + proton  (cytosol)
   Genes: 411469.3.peg.820

2. 2-Deoxy-D-ribose-5-phosphate acetaldehyde-lyase, EC 4.1.2.4
   2-deoxy-D-ribose 5-phosphate(2-) <-> Acetaldehyde + Glyceraldehyde 3-phosphate  (cytosol)
   Genes: 411469.3.peg.202 or (411469.3.peg.2137 and 411469.3.peg.2138)

3. Transaldolase, EC 2.2.1.2
   Glyceraldehyde 3-phosphate + Sedoheptulose 7-phosphate <-> D-Erythrose 4-phosphate + D-Fructose 6-phosphate  (cytosol)
   Genes: 411469.3.1_41.peg or 411469.3.762_41.peg

4. Sedoheptulose 1,7-bisphosphate D-glyceraldehyde-3-phosphate-lyase, EC 4.1.2.13
   Sedoheptulose 1,7-bisphosphate <-> Dihydroxyacetone phosphate + D-Erythrose 4-phosphate  (cytosol)
   Genes: 411469.3.peg.1763 and 411469.3.peg.1787

5. Transketolase, EC 2.2.1.1
   D-Erythrose 4-phosphate + D-xylulose 5-phosphate(2-) <-> D-Fructose 6-phosphate + Glyceraldehyde 3-phosphate  (cytosol)
   Genes: 411469.3.2_44.peg or 411469.3.2135_44.peg or 411469.3.2136_43.peg or 411469.3.2159_44.peg or 411469.3.2160_43.peg or 411469.3.3_43.peg

6. Transketolase, EC 2.2.1.1
   alpha-D-Ribose 5-phosphate + D-xylulose 5-phosphate(2-) <-> Glyceraldehyde 3-phosphate + Sedoheptulose 7-phosphate  (cytosol)
   Genes: 411469.3.2_44.peg or 411469.3.2135_44.peg or 411469.3.2136_43.peg or 411469.3.2159_44.peg or 411469.3.2160_43.peg or 411469.3.3_43.peg

7. ATPSedoheptulose 7-phosphate 1-phosphotransferase, EC 2.7.1.11
   ATP + Sedoheptulose 7-phosphate -> ADP + proton + Sedoheptulose 1,7-bisphosphate  (cytosol)
   Genes: 411469.3.peg.2023 or 411469.3.peg.42 or 411469.3.peg.781

8. Ribokinase, EC 2.7.1.15
   ATP + D-ribose -> ADP + proton + alpha-D-Ribose 5-phosphate  (cytosol)
   Genes: 411469.3.peg.820

9. Phosphoribosylpyrophosphate Synthetase, EC 2.7.6.1
   ATP + alpha-D-Ribose 5-phosphate <-> AMP + proton + 5-Phospho-alpha-D-ribose 1-diphosphate  (cytosol)
   Genes: 411469.3.peg.2200

10. Ribose-5-Phosphate Isomerase, EC 5.3.1.6
   alpha-D-Ribose 5-phosphate <-> D-ribulose 5-phosphate(2-)  (cytosol)
   Genes: 411469.3.1268_39.peg or 411469.3.2581_40.peg or 411469.3.2583_40.peg

11. Ribulose 5-Phosphate 3-Epimerase, EC 5.1.3.1
   D-ribulose 5-phosphate(2-) <-> D-xylulose 5-phosphate(2-)  (cytosol)
   Genes: 411469.3.peg.2025

12. D-Ribulokinase, EC 2.7.1.47
   ATP + D-ribulose -> ADP + proton + D-ribulose 5-phosphate(2-)  (cytosol)
   Genes: 411469.3.peg.1725 or 411469.3.peg.2124

13. L-ribulokinase (L-ribulose), EC 2.7.1.16
   ATP + L-Ribulose -> ADP + proton + L-Ribulose 5-phosphate  (cytosol)
   Genes: 411469.3.peg.1725 or 411469.3.peg.2124

14. Xylulokinase, EC 2.7.1.17
   ATP + D-xylulose -> ADP + proton + D-xylulose 5-phosphate(2-)  (cytosol)
   Genes: 411469.3.peg.173 or 411469.3.peg.2139 or 411469.3.peg.2582 or 411469.3.peg.960